Others in Escherichia coli BL21
Subsystem of AGORA2 Escherichia coli BL21, a genome-scale metabolic model of Escherichia coli BL21, version 2.01. It holds 4 reactions and 4 genes.

reaction | equation | compartment | EC | gene rule | PMID
Carnityl-CoA dehydratse | L-Carnitinyl-CoA <=> crotonobetainyl-CoA + H2O | cytosol | 4.2.1.149 | SR36_RS00210 | -
2,3-dihydroxybenzoate adenylate synthase | 2,3-Dihydroxybenzoate + ATP + H+ => (2,3-Dihydroxybenzoyl)adenylate + Diphosphate | cytosol | 2.7.7.58 | SR36_RS02845 | -
NADPH protein-disulfide oxidoreductase | NADP+ + Protein dithiol <=> H+ + NADPH + Protein disulfide | cytosol | - | SR36_RS20900 | -
Peptide-methionine thioredoxin-disulfide S-oxidoreductase | H2O + Peptide-L-methionine + Oxidized thioredoxin <=> Peptide-L-methionine (R)-S-oxide + Reduced thioredoxin | cytosol | - | SR36_RS08965 | -

Genes: SR36_RS00210, SR36_RS02845, SR36_RS20900, SR36_RS08965